A KEGG organism pathway
Organism: Streptomyces spongiicola (Prokaryotes > Bacteria > Actinomycetota > Streptomyces) (part 2 of 2)
Genes are placed on KEGG's reference pathway by orthology. The organism may not use every step.

Reaction sequence 15:
1) L-Glutamine => Carbamoyl phosphate. 2 ATP + L-Glutamine + HCO3- + H2O <=> 2 ADP + Orthophosphate + L-Glutamate + Carbamoyl phosphate (R00575, EC 6.3.5.5). Catalysed by carbamoyl-phosphate synthase large subunit: carB (DDQ41_11470); carbamoyl-phosphate synthase small subunit: DDQ41_11475.
2) Carbamoyl phosphate => N-Carbamoyl-L-aspartate. Carbamoyl phosphate + L-Aspartate <=> Orthophosphate + N-Carbamoyl-L-aspartate (R01397, EC 2.1.3.2). Catalysed by aspartate carbamoyltransferase catalytic subunit: DDQ41_11490.
3) N-Carbamoyl-L-aspartate => (S)-Dihydroorotate. (S)-Dihydroorotate + H2O <=> N-Carbamoyl-L-aspartate (R01993, EC 3.5.2.3). Catalysed by dihydroorotase: DDQ41_11485.
4) (S)-Dihydroorotate => Orotate. (S)-Dihydroorotate + Quinone <=> Orotate + Hydroquinone (R01868, EC 1.3.5.2). Catalysed by dihydroorotate dehydrogenase: DDQ41_11465.
5) Orotate + 5-Phospho-alpha-D-ribose 1-diphosphate => Orotidine 5'-phosphate. Orotidine 5'-phosphate + Diphosphate <=> Orotate + 5-Phospho-alpha-D-ribose 1-diphosphate (R01870, EC 2.4.2.10). Catalysed by orotate phosphoribosyltransferase: DDQ41_17050.
6) Orotidine 5'-phosphate => UMP. Orotidine 5'-phosphate <=> UMP + CO2 (R00965, EC 4.1.1.23). Catalysed by orotidine-5'-phosphate decarboxylase: pyrF (DDQ41_11460).

Reaction sequence 16 (genes listed for only part of it):
1) Malonyl-[acyl-carrier protein] => Malonyl-[acp] methyl ester. Reaction R09543. No gene is listed for this step.
2) Malonyl-[acp] methyl ester => 3-Ketoglutaryl-[acp] methyl ester. Malonyl-[acp] methyl ester + Malonyl-[acyl-carrier protein] <=> 3-Ketoglutaryl-[acp] methyl ester + CO2 + Acyl-carrier protein (R10115, EC 2.3.1.179). Catalysed by 3-oxoacyl-[acyl-carrier-protein] synthase II: DDQ41_00130, fabF (DDQ41_05745), DDQ41_16040, DDQ41_16050.
3) 3-Ketoglutaryl-[acp] methyl ester => 3-Hydroxyglutaryl-[acp] methyl ester. 3-Ketoglutaryl-[acp] methyl ester + NADPH + H+ <=> 3-Hydroxyglutaryl-[acp] methyl ester + NADP+ (R10116, EC 1.1.1.100). Catalysed by 3-oxoacyl-[acyl-carrier protein] reductase: DDQ41_00155, DDQ41_02720, fabG (DDQ41_05495), DDQ41_05605, DDQ41_07330, DDQ41_07400, DDQ41_10875, fabG (DDQ41_16100).
4) 3-Hydroxyglutaryl-[acp] methyl ester => Enoylglutaryl-[acp] methyl ester. 3-Hydroxyglutaryl-[acp] methyl ester <=> Enoylglutaryl-[acp] methyl ester + H2O (R10117, EC 4.2.1.59). Catalysed by 3-hydroxyacyl-[acyl-carrier-protein] dehydratase: DDQ41_00145, DDQ41_16090, DDQ41_16095.
5) Enoylglutaryl-[acp] methyl ester => Glutaryl-[acp] methyl ester. Reaction R10118. No gene is listed for this step.
6) Glutaryl-[acp] methyl ester => 3-Ketopimeloyl-[acp] methyl ester. Glutaryl-[acp] methyl ester + Malonyl-[acyl-carrier protein] <=> 3-Ketopimeloyl-[acp] methyl ester + CO2 + Acyl-carrier protein (R10119, EC 2.3.1.179). Catalysed by 3-oxoacyl-[acyl-carrier-protein] synthase II: DDQ41_00130, fabF, DDQ41_16040, DDQ41_16050.
7) 3-Ketopimeloyl-[acp] methyl ester => 3-Hydroxypimeloyl-[acp] methyl ester. 3-Ketopimeloyl-[acp] methyl ester + NADPH + H+ <=> 3-Hydroxypimeloyl-[acp] methyl ester + NADP+ (R10120, EC 1.1.1.100). Catalysed by 3-oxoacyl-[acyl-carrier protein] reductase: DDQ41_00155, DDQ41_02720, fabG, DDQ41_05605, DDQ41_07330, DDQ41_07400, DDQ41_10875.
8) 3-Hydroxypimeloyl-[acp] methyl ester => Enoylpimeloyl-[acp] methyl ester. 3-Hydroxypimeloyl-[acp] methyl ester <=> Enoylpimeloyl-[acp] methyl ester + H2O (R10121, EC 4.2.1.59). Catalysed by 3-hydroxyacyl-[acyl-carrier-protein] dehydratase: DDQ41_00145, DDQ41_16090, DDQ41_16095.
9) Enoylpimeloyl-[acp] methyl ester => Pimeloyl-[acyl-carrier protein] methyl ester. Reaction R10122. No gene is listed for this step.
10) Pimeloyl-[acyl-carrier protein] methyl ester => Pimeloyl-[acyl-carrier protein]. Reaction R09725. No gene is listed for this step.

Reaction sequence 17 (genes listed for only part of it):
1) Sulfur-carrier protein => Adenylyl-[sulfur-carrier protein]. Reaction R07459. No gene is listed for this step.
2) Adenylyl-[sulfur-carrier protein] => Thiocarboxy-[sulfur-carrier protein]. Reaction R07461. No gene is listed for this step.
3) New starting compound: Glycine => Iminoglycine. Glycine + Oxygen <=> Iminoglycine + Hydrogen peroxide (R07463, EC 1.4.3.19). Catalysed by glycine oxidase: thiO (DDQ41_03215).
4) 1-Deoxy-D-xylulose 5-phosphate + Iminoglycine + Thiocarboxy-[sulfur-carrier protein] => 2-[(2R,5Z)-2-Carboxy-4-methylthiazol-5(2H)-ylidene]ethyl phosphate. 1-Deoxy-D-xylulose 5-phosphate + Iminoglycine + Thiocarboxy-[sulfur-carrier protein] <=> 2-[(2R,5Z)-2-Carboxy-4-methylthiazol-5(2H)-ylidene]ethyl phosphate + Sulfur-carrier protein + 2 H2O (R10247, EC 2.8.1.10). Catalysed by thiazole synthase: DDQ41_03230.
5) 2-[(2R,5Z)-2-Carboxy-4-methylthiazol-5(2H)-ylidene]ethyl phosphate => 2-(2-Carboxy-4-methylthiazol-5-yl)ethyl phosphate. Reaction R09977. No gene is listed for this step.
6) New starting compound: Aminoimidazole ribotide => 4-Amino-2-methyl-5-(phosphooxymethyl)pyrimidine. Aminoimidazole ribotide + S-Adenosyl-L-methionine <=> 4-Amino-2-methyl-5-(phosphooxymethyl)pyrimidine + 5'-Deoxyadenosine + L-Methionine + Formate + CO (R03472, EC 4.1.99.17). Catalysed by phosphomethylpyrimidine synthase: DDQ41_15565.
7) 4-Amino-2-methyl-5-(phosphooxymethyl)pyrimidine => 4-Amino-5-hydroxymethyl-2-methylpyrimidine diphosphate. ATP + 4-Amino-2-methyl-5-(phosphooxymethyl)pyrimidine <=> ADP + 4-Amino-5-hydroxymethyl-2-methylpyrimidine diphosphate (R04509, EC 2.7.4.7). Catalysed by hydroxymethylpyrimidine/phosphomethylpyrimidine kinase: thiD (DDQ41_20790).
8) 4-Amino-5-hydroxymethyl-2-methylpyrimidine diphosphate + 2-(2-Carboxy-4-methylthiazol-5-yl)ethyl phosphate => Thiamin monophosphate. 4-Amino-5-hydroxymethyl-2-methylpyrimidine diphosphate + 2-(2-Carboxy-4-methylthiazol-5-yl)ethyl phosphate <=> Thiamin monophosphate + Diphosphate + CO2 (R10712, EC 2.5.1.3). Catalysed by thiamine-phosphate pyrophosphorylase: DDQ41_03195.
9) Thiamin monophosphate => Thiamin diphosphate. ATP + Thiamin monophosphate <=> ADP + Thiamin diphosphate (R00617, EC 2.7.4.16). Catalysed by thiamine-monophosphate kinase: DDQ41_20785.

Reaction sequence 18 (genes listed for only part of it):
1) L-Valine <=> 3-Methyl-2-oxobutanoic acid. L-Valine + 2-Oxoglutarate <=> 3-Methyl-2-oxobutanoic acid + L-Glutamate (R01214, EC 2.6.1.42). Catalysed by branched-chain amino acid aminotransferase: DDQ41_01230, DDQ41_20575.
2) 3-Methyl-2-oxobutanoic acid => 2-Dehydropantoate. 5,10-Methylenetetrahydrofolate + 3-Methyl-2-oxobutanoic acid + H2O <=> Tetrahydrofolate + 2-Dehydropantoate (R01226, EC 2.1.2.11). Catalysed by 3-methyl-2-oxobutanoate hydroxymethyltransferase: panB (DDQ41_03980).
3) 2-Dehydropantoate => (R)-Pantoate. Reaction R02472. No gene is listed for this step.
4) New starting compound: L-Aspartate => beta-Alanine. L-Aspartate <=> beta-Alanine + CO2 (R00489, EC 4.1.1.11). Catalysed by aspartate 1-decarboxylase: DDQ41_29225.
5) (R)-Pantoate + beta-Alanine => Pantothenate. ATP + (R)-Pantoate + beta-Alanine <=> AMP + Diphosphate + Pantothenate (R02473, EC 6.3.2.1). Catalysed by pantoate--beta-alanine ligase: DDQ41_17955.

Reaction sequence 19 (genes listed for only part of it):
1) GTP => (8S)-3',8-Cyclo-7,8-dihydroguanosine 5'-triphosphate. GTP + S-Adenosyl-L-methionine + Reduced acceptor <=> (8S)-3',8-Cyclo-7,8-dihydroguanosine 5'-triphosphate + 5'-Deoxyadenosine + L-Methionine + Acceptor (R09394, EC 4.1.99.22). Catalysed by GTP 3',8-cyclase: DDQ41_05550.
2) (8S)-3',8-Cyclo-7,8-dihydroguanosine 5'-triphosphate => Precursor Z. (8S)-3',8-Cyclo-7,8-dihydroguanosine 5'-triphosphate + H2O <=> Precursor Z + Diphosphate (R11372, EC 4.6.1.17). Catalysed by cyclic pyranopterin monophosphate synthase: moaC (DDQ41_11995).
3) Precursor Z => Molybdopterin. Precursor Z + 2 Thiocarboxy-[sulfur-carrier protein] <=> Molybdopterin + 2 Sulfur-carrier protein (R09395, EC 2.8.1.12). Catalysed by molybdopterin synthase catalytic subunit: DDQ41_22995.
4) Molybdopterin => Adenylated molybdopterin. Reaction R09726. No gene is listed for this step.
5) Adenylated molybdopterin => Molybdoenzyme molybdenum cofactor. Adenylated molybdopterin + Molybdate <=> Molybdoenzyme molybdenum cofactor + AMP + H2O (R09735, EC 2.10.1.1). Catalysed by molybdopterin molybdotransferase: DDQ41_12000, DDQ41_16390.

Reaction sequence 20 (genes listed for only part of it):
1) Tetrahydrofolate => 5,10-Methylenetetrahydrofolate. 5,10-Methylenetetrahydrofolate + Glycine + H2O <=> Tetrahydrofolate + L-Serine (R00945, EC 2.1.2.1). Catalysed by glycine hydroxymethyltransferase: DDQ41_19880, DDQ41_20350.
2) 5,10-Methylenetetrahydrofolate <=> 5,10-Methenyltetrahydrofolate. 5,10-Methylenetetrahydrofolate + NADP+ <=> 5,10-Methenyltetrahydrofolate + NADPH (R01220, EC 1.5.1.5). Catalysed by methylenetetrahydrofolate dehydrogenase (NADP+) / methenyltetrahydrofolate cyclohydrolase: DDQ41_21310.
3) 5,10-Methenyltetrahydrofolate <=> 10-Formyltetrahydrofolate. 5,10-Methenyltetrahydrofolate + H2O <=> 10-Formyltetrahydrofolate + H+ (R01655, EC 3.5.4.9). Catalysed by methylenetetrahydrofolate dehydrogenase (NADP+) / methenyltetrahydrofolate cyclohydrolase: DDQ41_21310.
4) 10-Formyltetrahydrofolate => Tetrahydrofolate. Reaction R00943. No gene is listed for this step.

Further reactions:
Sirohydrochlorin => Cobalt-sirohydrochlorin. Sirohydrochlorin + Cobalt ion <=> Cobalt-sirohydrochlorin + 2 H+ (R05807, EC 4.99.1.3). Catalysed by sirohydrochlorin cobaltochelatase: DDQ41_00630.
Cobalt-sirohydrochlorin => Cobalt-factor III. Cobalt-sirohydrochlorin + S-Adenosyl-L-methionine <=> Cobalt-factor III + S-Adenosyl-L-homocysteine (R05808, EC 2.1.1.151). Catalysed by precorrin-2 C20-methyltransferase / precorrin-3B C17-methyltransferase: DDQ41_16625.
Cobalt-precorrin 4 => Cobalt-precorrin 5A. Cobalt-precorrin 4 + S-Adenosyl-L-methionine <=> Cobalt-precorrin 5A + S-Adenosyl-L-homocysteine (R05810, EC 2.1.1.271). Catalysed by precorrin-4/cobalt-precorrin-4 C11-methyltransferase: cobM.
Cobalt-precorrin 6 => Cobalt-dihydro-precorrin 6. Cobalt-precorrin 6 + NADH + H+ <=> Cobalt-dihydro-precorrin 6 + NAD+ (R05812, EC 1.3.1.106). Catalysed by precorrin-6A/cobalt-precorrin-6A reductase: DDQ41_16620.
Cobalt-dihydro-precorrin 6 => Cobalt-precorrin 7. Cobalt-dihydro-precorrin 6 + S-Adenosyl-L-methionine <=> Cobalt-precorrin 7 + S-Adenosyl-L-homocysteine + CO2 (R07774, EC 2.1.1.196). Catalysed by precorrin-6B C5,15-methyltransferase / cobalt-precorrin-6B C5,C15-methyltransferase: cbiE, DDQ41_16610.
Cobalt-precorrin 7 => Cobalt-precorrin 8. Cobalt-precorrin 7 + S-Adenosyl-L-methionine <=> Cobalt-precorrin 8 + S-Adenosyl-L-homocysteine (R07775, EC 2.1.1.289). Catalysed by precorrin-6B C5,15-methyltransferase / cobalt-precorrin-6B C5,C15-methyltransferase: cbiE, DDQ41_16610.
Cobalt-precorrin 8 <=> Cobyrinate (R05814, EC 5.4.99.60). Catalysed by precorrin-8X/cobalt-precorrin-8 methylmutase: DDQ41_16630.
Cobyrinate => Cob(II)yrinate a,c diamide. Cobyrinate + 2 L-Glutamine + 2 ATP + 2 H2O <=> Cob(II)yrinate a,c diamide + 2 L-Glutamate + 2 ADP + 2 Orthophosphate (R05815, EC 6.3.5.11). Catalysed by cobyrinic acid a,c-diamide synthase: DDQ41_02105.
Demethylmenaquinol => Menaquinol. Demethylmenaquinol + S-Adenosyl-L-methionine <=> Menaquinol + S-Adenosyl-L-homocysteine (R09736, EC 2.1.1.163). Catalysed by demethylmenaquinone methyltransferase / 2-methoxy-6-polyprenyl-1,4-benzoquinol methylase: DDQ41_18480.
4-Hydroxybenzoate + all-trans-Polyprenyl diphosphate => 4-Hydroxy-3-polyprenylbenzoate. all-trans-Polyprenyl diphosphate + 4-Hydroxybenzoate <=> 4-Hydroxy-3-polyprenylbenzoate + Diphosphate (R05000, EC 2.5.1.39). Catalysed by 4-hydroxybenzoate polyprenyltransferase: DDQ41_18400.
4-Hydroxy-3-polyprenylbenzoate => 2-Polyprenylphenol. 2-Polyprenylphenol + CO2 <=> 4-Hydroxy-3-polyprenylbenzoate (R04985, EC 4.1.1.98). Catalysed by 4-hydroxy-3-polyprenylbenzoate decarboxylase: DDQ41_18395; flavin prenyltransferase: DDQ41_18410.
2-Methoxy-6-all-trans-polyprenyl-1,4-benzoquinol => 5-Methoxy-2-methyl-3-(all-trans-polyprenyl)benzene-1,4-diol. S-Adenosyl-L-methionine + 2-Methoxy-6-all-trans-polyprenyl-1,4-benzoquinol <=> S-Adenosyl-L-homocysteine + 5-Methoxy-2-methyl-3-(all-trans-polyprenyl)benzene-1,4-diol (R09737, EC 2.1.1.201). Catalysed by demethylmenaquinone methyltransferase / 2-methoxy-6-polyprenyl-1,4-benzoquinol methylase: DDQ41_18480.
D-Fructose 6-phosphate => D-Mannose 6-phosphate. D-Mannose 6-phosphate <=> D-Fructose 6-phosphate (R00772, EC 5.3.1.8). Catalysed by mannose-6-phosphate isomerase: manA (DDQ41_08655).
D-Mannose 1-phosphate => GDP-mannose. GTP + D-Mannose 1-phosphate <=> Diphosphate + GDP-mannose (R00885, EC 2.7.7.13). Catalysed by mannose-1-phosphate guanylyltransferase: DDQ41_08720.
7,8-Dihydroneopterin => 6-(Hydroxymethyl)-7,8-dihydropterin. 7,8-Dihydroneopterin <=> Glycolaldehyde + 6-(Hydroxymethyl)-7,8-dihydropterin (R03504, EC 4.1.2.25). Catalysed by 7,8-dihydroneopterin aldolase/epimerase/oxygenase: folB (DDQ41_17880).
6-(Hydroxymethyl)-7,8-dihydropterin => Dihydropteroate. 6-(Hydroxymethyl)-7,8-dihydropterin + 4-Aminobenzoate <=> Dihydropteroate + H2O (R03066, EC 2.5.1.15). Catalysed by dihydropteroate synthase: folP (DDQ41_17890), folP (DDQ41_22670).
6-Hydroxymethyl-7,8-dihydropterin diphosphate => Dihydropteroate. 6-Hydroxymethyl-7,8-dihydropterin diphosphate + 4-Aminobenzoate <=> Diphosphate + Dihydropteroate (R03067, EC 2.5.1.15). Catalysed by dihydropteroate synthase: folP.
Dihydropteroate => Dihydrofolate. ATP + Dihydropteroate + L-Glutamate <=> ADP + Orthophosphate + Dihydrofolate (R02237, EC 6.3.2.12, 6.3.2.17). Catalysed by dihydrofolate synthase / folylpolyglutamate synthase: DDQ41_06720.
D-Glucose 1-phosphate => UDP-glucose. UTP + D-Glucose 1-phosphate <=> Diphosphate + UDP-glucose (R00289, EC 2.7.7.9). Catalysed by UTP--glucose-1-phosphate uridylyltransferase: galU (DDQ41_12005).
UDP-glucose => UDP-glucuronate. UDP-glucose + H2O + 2 NAD+ <=> UDP-glucuronate + 2 NADH + 2 H+ (R00286, EC 1.1.1.22). Catalysed by UDPglucose 6-dehydrogenase: DDQ41_08800.
2-Oxo-3-hydroxy-4-phosphobutanoate <=> O-Phospho-4-hydroxy-L-threonine. O-Phospho-4-hydroxy-L-threonine + 2-Oxoglutarate <=> 2-Oxo-3-hydroxy-4-phosphobutanoate + L-Glutamate (R05085, EC 2.6.1.52). Catalysed by phosphoserine aminotransferase: serC (DDQ41_13455).
Pyridoxine phosphate => Pyridoxal phosphate. Pyridoxine phosphate + Oxygen <=> Hydrogen peroxide + Pyridoxal phosphate (R00278, EC 1.4.3.5). Catalysed by pyridoxamine 5'-phosphate oxidase: DDQ41_13045, pdxH (DDQ41_13345).
(2S)-2-Phospholactate => (2S)-Lactyl-2-diphospho-5'-guanosine. (2S)-2-Phospholactate + GTP <=> (2S)-Lactyl-2-diphospho-5'-guanosine + Diphosphate (R09397, EC 2.7.7.68). Catalysed by 2-phospho-L-lactate/phosphoenolpyruvate guanylyltransferase: cofC (DDQ41_20755).
(2S)-Lactyl-2-diphospho-5'-guanosine + 7,8-Didemethyl-8-hydroxy-5-deazariboflavin => Coenzyme F420-0. 7,8-Didemethyl-8-hydroxy-5-deazariboflavin + (2S)-Lactyl-2-diphospho-5'-guanosine <=> Coenzyme F420-0 + GMP (R09398, EC 2.7.8.28). Catalysed by LPPG:FO 2-phospho-L-lactate transferase: DDQ41_08705.
3-Aminopropanal => beta-Alanine. 3-Aminopropanal + NAD+ + H2O <=> beta-Alanine + NADH + H+ (R00904, EC 1.2.1.3). Catalysed by aldehyde dehydrogenase (NAD+): DDQ41_02040, DDQ41_04560, DDQ41_12720, DDQ41_17800, DDQ41_21490, DDQ41_21770.
8-Amino-7-(carboxyamino)nonanoate => Dethiobiotin. 8-Amino-7-(carboxyamino)nonanoate + ATP <=> Dethiobiotin + ADP + Orthophosphate (R12934, EC 6.3.3.3). Catalysed by dethiobiotin synthetase: DDQ41_10570.
12,18-Didecarboxysiroheme <=> Fe-coproporphyrin III (R12001). Catalysed by Fe-coproporphyrin III synthase: DDQ41_14660.
L-Glutamate => gamma-L-Glutamyl-L-cysteine. ATP + L-Glutamate + L-Cysteine <=> ADP + Orthophosphate + gamma-L-Glutamyl-L-cysteine (R00894, EC 6.3.2.2). Catalysed by glutamate---cysteine ligase: egtA (DDQ41_29470).
D-Ribose 5-phosphate + D-Glyceraldehyde 3-phosphate + L-Glutamine => Pyridoxal phosphate. D-Ribose 5-phosphate + D-Glyceraldehyde 3-phosphate + L-Glutamine <=> Pyridoxal phosphate + L-Glutamate + 3 H2O + Orthophosphate (R10089, EC 4.3.3.6). Catalysed by pyridoxal 5'-phosphate synthase pdxS subunit: DDQ41_01115; pyridoxal 5'-phosphate synthase pdxT subunit: pdxT (DDQ41_01110).
7,8-Dihydroneopterin 3'-triphosphate => 7,8-Dihydroneopterin. 7,8-Dihydroneopterin 3'-triphosphate + 3 H2O <=> 7,8-Dihydroneopterin + 3 Orthophosphate (R04620, EC 3.1.3.1). Catalysed by alkaline phosphatase D: DDQ41_02965.
Chorismate => 4-Amino-4-deoxychorismate. Chorismate + L-Glutamine <=> 4-Amino-4-deoxychorismate + L-Glutamate (R01716, EC 2.6.1.85). Catalysed by para-aminobenzoate synthetase component II: DDQ41_15955; para-aminobenzoate synthetase component I: DDQ41_01235; para-aminobenzoate synthetase: pabB (DDQ41_19515).
Heme => Heme O. Heme + H2O + trans,trans-Farnesyl diphosphate <=> Heme O + Diphosphate (R07411, EC 2.5.1.141). Catalysed by heme o synthase: DDQ41_02280.
Heme O => Heme A. Heme O + H2O + 2 Acceptor <=> Heme A + 2 Reduced acceptor (R07412, EC 1.17.99.9). Catalysed by heme a synthase: DDQ41_02265.
GTP => 7,8-Dihydroneopterin 3'-triphosphate. GTP + H2O <=> 7,8-Dihydroneopterin 3'-triphosphate + Formate (R00424, EC 3.5.4.16). Catalysed by GTP cyclohydrolase IA: folE (DDQ41_17865).
7,8-Dihydroneopterin 3'-triphosphate => 6-Pyruvoyltetrahydropterin. 7,8-Dihydroneopterin 3'-triphosphate <=> 6-Pyruvoyltetrahydropterin + Triphosphate (R04286, EC 4.2.3.12). Catalysed by 6-pyruvoyltetrahydropterin/6-carboxytetrahydropterin synthase: DDQ41_12585.
4-Methyl-5-(2-phosphooxyethyl)thiazole + 4-Amino-5-hydroxymethyl-2-methylpyrimidine diphosphate => Thiamin monophosphate. 4-Amino-5-hydroxymethyl-2-methylpyrimidine diphosphate + 4-Methyl-5-(2-phosphooxyethyl)thiazole <=> Diphosphate + Thiamin monophosphate (R03223, EC 2.5.1.3). Catalysed by thiamine-phosphate pyrophosphorylase: DDQ41_03195.
NAD+ => NADP+. ATP + NAD+ <=> ADP + NADP+ (R00104, EC 2.7.1.23). Catalysed by NAD+ kinase: DDQ41_05300.
Tetrahydrofolate <=> THF-L-glutamate. ATP + Tetrahydrofolate + L-Glutamate <=> ADP + Orthophosphate + THF-L-glutamate (R00942, EC 6.3.2.17). Catalysed by dihydrofolate synthase / folylpolyglutamate synthase: DDQ41_06720.
4-Amino-5-hydroxymethyl-2-methylpyrimidine => 4-Amino-2-methyl-5-(phosphooxymethyl)pyrimidine. ATP + 4-Amino-5-hydroxymethyl-2-methylpyrimidine <=> ADP + 4-Amino-2-methyl-5-(phosphooxymethyl)pyrimidine (R03471, EC 2.7.1.49). Catalysed by hydroxymethylpyrimidine/phosphomethylpyrimidine kinase: thiD.
Enzyme N6-(dihydrolipoyl)lysine <=> Enzyme N6-(lipoyl)lysine. Enzyme N6-(dihydrolipoyl)lysine + NAD+ <=> Enzyme N6-(lipoyl)lysine + NADH + H+ (R07618, EC 1.8.1.4). Catalysed by dihydrolipoyl dehydrogenase: lpdA (DDQ41_03590).
L-Methionine => S-Adenosyl-L-methionine. Orthophosphate + Diphosphate + S-Adenosyl-L-methionine <=> ATP + L-Methionine + H2O (R00177, EC 2.5.1.6). Catalysed by S-adenosylmethionine synthetase: DDQ41_11435.
Nicotinamide => Nicotinate. Nicotinamide + H2O <=> Nicotinate + Ammonia (R01268, EC 3.5.1.19). Catalysed by nicotinamidase/pyrazinamidase: DDQ41_08015.
Nicotinate => Nicotinate D-ribonucleotide. Nicotinate D-ribonucleotide + Diphosphate + ADP + Orthophosphate <=> Nicotinate + 5-Phospho-alpha-D-ribose 1-diphosphate + ATP + H2O + H+ (R01724, EC 6.3.4.21). Catalysed by nicotinate phosphoribosyltransferase: DDQ41_08010.
Cob(I)alamin => Cobamide coenzyme. ATP + Cob(I)alamin <=> Triphosphate + Cobamide coenzyme (R01492, EC 2.5.1.17). Catalysed by cob(I)alamin adenosyltransferase: DDQ41_19965; cob(I)alamin adenosyltransferase: cobO.
3-(4-Hydroxyphenyl)pyruvate => Homogentisate. 3-(4-Hydroxyphenyl)pyruvate + Oxygen <=> Homogentisate + CO2 (R02521, EC 1.13.11.27). Catalysed by 4-hydroxyphenylpyruvate dioxygenase: hppD (DDQ41_08165).
L-Cysteine => [Enzyme]-S-sulfanylcysteine. [Enzyme]-cysteine + L-Cysteine <=> [Enzyme]-S-sulfanylcysteine + L-Alanine (R07460, EC 2.8.1.7). Catalysed by cysteine desulfurase: DDQ41_03460, DDQ41_20425.
THF-polyglutamate <=> THF-polyglutamate. ATP + THF-polyglutamate(n) + L-Glutamate <=> ADP + Orthophosphate + THF-polyglutamate(n+1) (R04241, EC 6.3.2.17). Catalysed by dihydrofolate synthase / folylpolyglutamate synthase: DDQ41_06720.

Other genes on the map:
folK (DDQ41_17875): 2-amino-4-hydroxy-6-hydroxymethyldihydropteridine diphosphokinase [K00950; EC 2.7.6.3]

The pathway described above: Biosynthesis of cofactors - Streptomyces spongiicola
KEGG pathway sspo01240

Modules complete in this genome:
Adenine ribonucleotide biosynthesis, IMP => ADP,ATP (M00049)
Pyrimidine ribonucleotide biosynthesis, UMP => UDP/UTP,CDP/CTP (M00052)
NAD biosynthesis, aspartate => quinolinate => NAD (M00115)
Coenzyme A biosynthesis, pantothenate => CoA (M00120)
Heme biosynthesis, plants and bacteria, glutamate => heme (M00121)
Biotin biosynthesis, pimeloyl-ACP/CoA => biotin (M00123)
Siroheme biosynthesis, glutamyl-tRNA => siroheme (M00846)
Lipoic acid biosynthesis, plants and bacteria, octanoyl-ACP => dihydrolipoyl-E2/H (M00881)
Heme biosynthesis, bacteria, glutamyl-tRNA => coproporphyrin III => heme (M00926)
Pyridoxal phosphate biosynthesis, R5P + glyceraldehyde-3P + glutamine => pyridoxal-P (M00916)
Menaquinone biosynthesis, futalosine pathway (M00930)
